A KEGG organism pathway
Organism: Cupriavidus necator NH9 (Prokaryotes > Bacteria > Betaproteobacteria > Cupriavidus)
The steps and any description are KEGG's general ones. This genome's genes are matched to them by orthology.

Reaction sequence 1:
1) 3-Phospho-D-glycerate => 3-Phosphonooxypyruvate. 3-Phospho-D-glycerate + NAD+ <=> 3-Phosphonooxypyruvate + NADH + H+ (R01513, EC 1.1.1.95). Catalysed by D-3-phosphoglycerate dehydrogenase / 2-oxoglutarate reductase: BJN34_19800, BJN34_25220.
2) 3-Phosphonooxypyruvate => O-Phospho-L-serine. O-Phospho-L-serine + 2-Oxoglutarate <=> 3-Phosphonooxypyruvate + L-Glutamate (R04173, EC 2.6.1.52). Catalysed by phosphoserine aminotransferase: BJN34_04460.
3) O-Phospho-L-serine => L-Serine. O-Phospho-L-serine + H2O <=> L-Serine + Orthophosphate (R00582, EC 3.1.3.3). Catalysed by phosphoserine phosphatase: BJN34_07355.

Reaction sequence 2 (genes listed for only part of it):
1) Glycine => L-Serine. 5,10-Methylenetetrahydrofolate + Glycine + H2O <=> Tetrahydrofolate + L-Serine (R00945, EC 2.1.2.1). Catalysed by glycine hydroxymethyltransferase: glyA (BJN34_15255).
2) L-Serine => Hydroxypyruvate. L-Serine + Glyoxylate <=> Hydroxypyruvate + Glycine (R00588, EC 2.6.1.45). Catalysed by alanine-glyoxylate transaminase / serine-glyoxylate transaminase / serine-pyruvate transaminase: BJN34_27510.
3) Hydroxypyruvate => D-Glycerate. D-Glycerate + NAD+ <=> Hydroxypyruvate + NADH + H+ (R01388, EC 1.1.1.29). Catalysed by glycerate dehydrogenase: BJN34_26850.
4) D-Glycerate => 2-Phospho-D-glycerate. D-Glycerate + ATP <=> 2-Phospho-D-glycerate + ADP (R08572, EC 2.7.1.165). Catalysed by glycerate 2-kinase: BJN34_10915, BJN34_19240, BJN34_30745.
5) 2-Phospho-D-glycerate <=> Phosphoenolpyruvate. 2-Phospho-D-glycerate <=> Phosphoenolpyruvate + H2O (R00658, EC 4.2.1.11). Catalysed by enolase 1/2/3: BJN34_06260, BJN34_10905.
6) Phosphoenolpyruvate => Oxaloacetate. Orthophosphate + Oxaloacetate <=> H2O + Phosphoenolpyruvate + CO2 (R00345, EC 4.1.1.31). Catalysed by phosphoenolpyruvate carboxylase: BJN34_15635.
7) Oxaloacetate => (S)-Malate. (S)-Malate + NAD+ <=> Oxaloacetate + NADH + H+ (R00342, EC 1.1.1.37). Catalysed by malate dehydrogenase: BJN34_14110.
8) (S)-Malate => L-Malyl-CoA. Reaction R01256. No gene is listed for this step.
9) L-Malyl-CoA => Glyoxylate. Reaction R00473. No gene is listed for this step.
10) Glyoxylate => Glycine. Reaction R00588 (BJN34_27510), as in step 2 of reaction sequence 2.

Reaction sequence 3 (genes listed for only part of it):
1) Formaldehyde => Glycerone. Reaction R01440. No gene is listed for this step.
2) Glycerone => Glycerone phosphate. Reaction R01011. No gene is listed for this step.
3) Glycerone phosphate <=> D-Fructose 1,6-bisphosphate. D-Fructose 1,6-bisphosphate <=> Glycerone phosphate + D-Glyceraldehyde 3-phosphate (R01068, EC 4.1.2.13). Catalysed by fructose-bisphosphate aldolase, class I: BJN34_23030; fructose-bisphosphate aldolase, class II: BJN34_03425, BJN34_31370.
4) D-Fructose 1,6-bisphosphate => D-Fructose 6-phosphate. D-Fructose 1,6-bisphosphate + H2O <=> D-Fructose 6-phosphate + Orthophosphate (R00762, EC 3.1.3.11). Catalysed by fructose-1,6-bisphosphatase I / sedoheptulose-1,7-bisphosphatase: BJN34_31400; fructose-1,6-bisphosphatase I: BJN34_05260.

Further reactions:
  Acetate <=> Acetyl phosphate. ATP + Acetate <=> ADP + Acetyl phosphate (R00315, EC 2.7.2.1). Catalysed by acetate kinase: BJN34_03730.
  Acetyl phosphate <=> Acetyl-CoA. Acetyl-CoA + Orthophosphate <=> CoA + Acetyl phosphate (R00230, EC 2.3.1.8). Catalysed by phosphate acetyltransferase: BJN34_03735, BJN34_31965.
  Acetate <=> Acetyl-CoA. ATP + Acetate + CoA <=> AMP + Diphosphate + Acetyl-CoA (R00235, EC 6.2.1.1). Catalysed by acetyl-CoA synthetase: BJN34_06290, BJN34_09830, BJN34_13560, BJN34_22305, BJN34_27195, BJN34_31265.
  (2R)-3-Sulfolactate => 3-Sulfopyruvate. (2R)-3-Sulfolactate + NAD+ <=> 3-Sulfopyruvate + NADH + H+ (R07136, EC 1.1.1.337, 1.1.1.37). Catalysed by malate dehydrogenase: BJN34_14110; L-2-hydroxycarboxylate dehydrogenase (NAD+): BJN34_35490.
  L-Serine => 5,10-Methylenetetrahydromethanopterin. L-Serine + 5,6,7,8-Tetrahydromethanopterin <=> 5,10-Methylenetetrahydromethanopterin + Glycine + H2O (R09099, EC 2.1.2.1). Catalysed by glycine hydroxymethyltransferase: glyA.
  2-Phospho-D-glycerate <=> 3-Phospho-D-glycerate (R01518, EC 5.4.2.11). Catalysed by 2,3-bisphosphoglycerate-dependent phosphoglycerate mutase: gpmA (BJN34_02125); 2,3-bisphosphoglycerate-dependent phosphoglycerate mutase: BJN34_03045.
  Formate => CO2. Formate + NAD+ <=> H+ + CO2 + NADH (R00519, EC 1.17.1.9). Catalysed by formate dehydrogenase: BJN34_25960; formate dehydrogenase major subunit: BJN34_03685, BJN34_15715, BJN34_30070; formate dehydrogenase iron-sulfur subunit: BJN34_03680, BJN34_15710, BJN34_31340; formate dehydrogenase subunit delta: BJN34_03695; formate dehydrogenase subunit gamma: BJN34_03675, BJN34_15700, BJN34_31345; formate dehydrogenase beta subunit: BJN34_30075.
  Pyruvate => Phosphoenolpyruvate. ATP + Pyruvate + H2O <=> AMP + Phosphoenolpyruvate + Orthophosphate (R00199, EC 2.7.9.2). Catalysed by pyruvate, water dikinase: BJN34_10395.
  Methylamine => Formaldehyde. Methylamine + H2O + 2 Amicyanin <=> Formaldehyde + Ammonia + 2 Reduced amicyanin + 2 H+ (R00606, EC 1.4.9.1). Catalysed by methylamine dehydrogenase light chain: BJN34_11000, BJN34_23755; methylamine dehydrogenase heavy chain: BJN34_11020, BJN34_23770.
  Formaldehyde => Formate. Formaldehyde + NAD+ + H2O <=> Formate + NADH + H+ (R00604, EC 1.2.1.46). Catalysed by glutathione-independent formaldehyde dehydrogenase: BJN34_36070.
  S-(Hydroxymethyl)glutathione => S-Formylglutathione. S-(Hydroxymethyl)glutathione + NAD+ <=> S-Formylglutathione + NADH + H+ (R06983, EC 1.1.1.284). Catalysed by S-(hydroxymethyl)glutathione dehydrogenase / alcohol dehydrogenase: BJN34_27650, BJN34_33010, BJN34_34640.
  S-Formylglutathione => Formate. S-Formylglutathione + H2O <=> Formate + Glutathione (R00527, EC 3.1.2.12). Catalysed by S-formylglutathione hydrolase: BJN34_27645.
  Methylamine => N-Methyl-L-glutamate. Methylamine + L-Glutamate <=> Ammonia + N-Methyl-L-glutamate (R01586, EC 2.1.1.21). Catalysed by methylamine---glutamate N-methyltransferase subunit A: BJN34_33445; methylamine---glutamate N-methyltransferase subunit B: BJN34_33450; methylamine---glutamate N-methyltransferase subunit C: BJN34_33455.

The pathway described above: Methane metabolism - Cupriavidus necator NH9
KEGG pathway cuh00680
Class: Metabolism > Energy metabolism

Methane is metabolized principally by methanotrophs and methanogens in the global carbon cycle. Methanotrophs consume methane as the only source of carbon, while methanogens produce methane as a metabolic byproduct. Methylotrophs, which are microorganisms that can obtain energy for growth by oxidizing one-carbon compounds, such as methanol and methane, are situated between methanotrophs and methanogens. Methanogens can obtain energy for growth by converting a limited number of substrates to methane under anaerobic conditions. Three types of methanogenic pathways are known: CO2 to methane, methanol to methane, and acetate to methane. Methanogens use 2-mercaptoethanesulfonate (CoM; coenzyme M) as the terminal methyl carrier in methanogenesis and have four enzymes for CoM biosynthesis. Coenzyme B-Coenzyme M heterodisulfide reductase (Hdr), requiring for the final reaction steps of methanogenic pathway, is divided into two types: cytoplasmic HdrABC in most methanogens and membrane-bound HdrED in Methanosarcina species. In methanotrophs and methyltrophs methane is oxidized to form formaldehyde, which is at the diverging point for further oxidation to CO2 for energy source and assimilation for biosynthesis. There are three pathways that convert formaldehyde to C2 or C3 compounds: serine pathway, ribulose monophosphate pathway, and xylulose monophosphate pathway. The first two pathways are found in prokaryotes and the third is found in yeast. As a special case of methylotrophs, various amines can be used as carbon sources in trimethylamine metabolism.

Modules complete in this genome:
  Serine biosynthesis, glycerate-3P => serine (M00020)
